Cardiolipin Biosynthesis CL(8:0/i-20:0/23:0/24:0) (SMP0475458)

Organism: Homo sapiens
Category: Metabolite Pathway / Metabolic

Description:
Cardiolipin (CL) is an important component of the inner mitochondrial membrane where it constitutes about 20% of the total lipid composition. It is essential for the optimal function of numerous enzymes that are involved in mitochondrial energy metabolism (Wikipedia). Cardiolipin biosynthesis occurs mainly in the mitochondria, but there also exists an alternative synthesis route for CDP-diacylglycerol that takes place in the endoplasmic reticulum. This second route may supplement this pathway. All membrane-localized enzymes are coloured dark green in the image. First, dihydroxyacetone phosphate (or glycerone phosphate) from glycolysis is used by the cytosolic enzyme glycerol-3-phosphate dehydrogenase [NAD(+)] to synthesize sn-glycerol 3-phosphate. Second, the mitochondrial outer membrane enzyme glycerol-3-phosphate acyltransferase esterifies an acyl-group to the sn-1 position of sn-glycerol 3-phosphate to form 1-acyl-sn-glycerol 3-phosphate (lysophosphatidic acid or LPA). Third, the enzyme 1-acyl-sn-glycerol-3-phosphate acyltransferase converts LPA into phosphatidic acid (PA or 1,2-diacyl-sn-glycerol 3-phosphate) by esterifying an acyl-group to the sn-2 position of the glycerol backbone. PA is then transferred to the inner mitochondrial membrane to continue cardiolipin synthesis. Fourth, magnesium-dependent phosphatidate cytidylyltransferase catalyzes the conversion of PA into CDP-diacylglycerol. Fifth, CDP-diacylglycerol--glycerol-3-phosphate 3-phosphatidyltransferase synthesizes phosphatidylglycerophosphate (PGP). Sixth, phosphatidylglycerophosphatase and protein-tyrosine phosphatase dephosphorylates PGP to form phosphatidylglycerol (PG). Last, cardiolipin synthase catalyzes the synthesis of cardiolipin by transferring a phosphatidyl group from a second CDP-diacylglycerol to PG. It requires a divalent metal cation cofactor.

Proteins:
Glycerol-3-phosphate dehydrogenase [NAD(+)], cytoplasmic (GPD1, P21695); 1-Acyl-sn-glycerol-3-phosphate acyltransferase epsilon (AGPAT5, Q9NUQ2); Phosphatidate cytidylyltransferase 2 (CDS2, O95674); CDP-diacylglycerol--glycerol-3-phosphate 3-phosphatidyltransferase, mitochondrial (PGS1, Q32NB8); Phosphatidylglycerophosphatase and protein-tyrosine phosphatase 1 (PTPMT1, Q8WUK0); Cardiolipin synthase (CRLS1, Q9UJA2); Glycerol-3-phosphate acyltransferase

Genes in the diagram:
GPAM

Metabolites:
Coenzyme A; Cytidine monophosphate; Cytidine triphosphate; Dihydroxyacetone phosphate; Glycerol 3-phosphate; Hydrogen Ion; Isoeicosanoyl-CoA; LysoPA(8:0/0:0); NAD; NADH; Octanoyl-CoA; PA(8:0/i-20:0); PG(16:0/16:0); Phosphate; Pyrophosphate; Water

Reactions among these elements:
1. Dihydroxyacetone phosphate + NADH => Glycerol 3-phosphate + NAD; catalysed by Glycerol-3-phosphate dehydrogenase [NAD(+)], cytoplasmic (GPD1)
2. Octanoyl-CoA + Glycerol 3-phosphate => Coenzyme A + LysoPA(8:0/0:0); catalysed by Glycerol-3-phosphate acyltransferase (GPAM)
3. LysoPA(8:0/0:0) + Isoeicosanoyl-CoA => Coenzyme A + PA(8:0/i-20:0); catalysed by 1-Acyl-sn-glycerol-3-phosphate acyltransferase epsilon

References:
PMID 16678169, PMID 21173190, PMID 22409430, PMID 24549054, PMID 7772607, PMID 14702039, PMID 17974005